Propanoate metabolism in Streptomyces cattleya (strain ATCC 35852 / DSM 46488 / JCM 4925 / NBRC 14057 / NRRL 8057)
Subsystem of Path2Models BMID000000140354, a genome-scale metabolic model of Streptomyces cattleya (strain ATCC 35852 / DSM 46488 / JCM 4925 / NBRC 14057 / NRRL 8057). It holds 25 reactions and 49 genes.
The model assigns no subsystems; reactions are grouped by the KEGG pathway of their KEGG reaction, so a group may be only a fragment of its pathway. Arrows are two-way because the pipeline did not curate directions.

1. Acetyl-CoA:acetyl-CoA C-acetyltransferase (MNXR341_i), EC 2.3.1.16, 2.3.1.9
   CoA + acetoacetyl-CoA(4-) ⇌ 2 acetyl-CoA(4-)  (intracellular)
   Genes: SCAT_0751 or SCAT_1443 or SCAT_2098 or SCAT_3467 or SCAT_4217 or SCAT_5102 or SCAT_5622 or SCAT_p1291

2. Acetyl-CoA:carbon-dioxide ligase (ADP-forming) (MNXR358_i), EC 6.4.1.2
   H(+) + malonyl-CoA(5-) + ADP + phosphate ⇌ acetyl-CoA(4-) + ATP + bicarbonate  (intracellular)
   Genes: SCAT_5030 or SCAT_5031 or SCAT_5032 or SCAT_1855 or SCAT_3815

3. Propanoyl-CoA:carbon-dioxide ligase (ADP-forming) (MNXR4384_i), EC 6.4.1.3
   H(+) + (S)-methylmalonyl-CoA(5-) + ADP + phosphate ⇌ ATP + bicarbonate + propionyl-CoA(4-)  (intracellular)
   Genes: SCAT_3820 or SCAT_4920

4. (S)-Methylmalonate semialdehyde:NAD+ oxidoreductase (CoA-propanoylating) (MNXR3609_i), EC 1.2.1.27
   CoA + NAD(+) + (S)-methylmalonate semialdehyde ⇌ NADH(2-) + CO(2) + propionyl-CoA(4-)  (intracellular)
   Genes: SCAT_4471

5. Acetoacetate carboxy-lyase (acetone-forming) (MNXR472_i), EC 4.1.1.4
   H(+) + acetoacetate ⇌ CO(2) + acetone  (intracellular)
   Genes: SCAT_p0752 or SCAT_p1328

6. 3-Oxopropanoate:NAD+ oxidoreductase (decarboxylating, CoA-acetylating) (MNXR3607_i), EC 1.2.1.-, 1.2.1.18, 1.2.1.27
   CoA + 3-oxopropanoate + NAD(+) ⇌ NADH(2-) + CO(2) + acetyl-CoA(4-)  (intracellular)
   Genes: SCAT_4471

7. 3-Oxopropanoate:NADP+ oxidoreductase (decarboxylating, CoA-acetylating) (MNXR5704_i), EC 1.2.1.-, 1.2.1.18
   CO(2) + acetyl-CoA(4-) + NADPH ⇌ CoA + 3-oxopropanoate + NADP(+)  (intracellular)
   Genes: SCAT_4471

8. beta-alanine:2-oxoglutarate aminotransferase (MNXR32735_i), EC 2.6.1.19, 2.6.1.55
   3-oxopropanoate + L-glutamate ⇌ beta-alanine zwitterion + 2-oxoglutarate  (intracellular)
   Genes: SCAT_3334 or SCAT_4473 or SCAT_4843 or MetaCyc_GJCM_4514_MONOMER

9. L-Alanine:3-oxopropanoate aminotransferase (MNXR738_i), EC 2.6.1.18
   3-oxopropanoate + L-alanine zwitterion ⇌ beta-alanine zwitterion + pyruvate  (intracellular)
   Genes: SCAT_3334 or SCAT_4473 or SCAT_4843

10. (2S,3R)-3-hydroxybutane-1,2,3-tricarboxylate pyruvate-lyase (succinate-forming) (MNXR3442_i), EC 4.1.3.30
   pyruvate + succinate(2-) ⇌ (2S,3R)-3-hydroxybutane-1,2,3-tricarboxylate  (intracellular)
   Genes: SCAT_5727 or MetaCyc_GJCM_5775_MONOMER

11. 3-oxopropanoate:NADP+ oxidoreductase (CoA-malonylating) (MNXR8994_i), EC 1.2.1.-, 1.2.1.18, 1.2.1.75
   H(+) + malonyl-CoA(5-) + NADPH ⇌ CoA + 3-oxopropanoate + NADP(+)  (intracellular)
   Genes: SCAT_4471

12. R02528 (MNXR683_i), EC 1.1.1.-
   H(+) + methylglyoxal + NADPH ⇌ hydroxyacetone + NADP(+)  (intracellular)
   Genes: MetaCyc_GJCM_6585_MONOMER or MetaCyc_GJCM_4946_MONOMER

13. 3-Oxopropanoate:NAD+ oxidoreductase (decarboxylating, CoA-acetylating) (MNXR15324_i), EC 1.2.1.18
   H(+) + NADH(2-) + (R)-methylmalonyl-CoA(5-) ⇌ CoA + NAD(+) + (S)-methylmalonate semialdehyde  (intracellular)
   Genes: SCAT_4471

14. Propane-1,3-diol:NAD+ 1-oxidoreductase (MNXR15038_i), EC 1.1.1.1, 1.1.1.202
   H(+) + NADH(2-) + propanal ⇌ propan-1-ol + NAD(+)  (intracellular)
   Genes: MetaCyc_GJCM_6388_MONOMER or MetaCyc_GJCM_6976_MONOMER or MetaCyc_GJCM_7167_MONOMER or MetaCyc_GJCM_7516_MONOMER

15. propanoyl-CoA:phosphate propanoyltransferase (MNXR4501_i), EC 2.3.1.8, 2.3.1.n10
   CoA + propanoyl phosphate ⇌ propionyl-CoA(4-) + phosphate  (intracellular)
   Genes: SCAT_4246

16. Propionyladenylate:CoA propionyltransferase (MNXR5630_i), EC 6.2.1.1, 6.2.1.17
   H(+) + AMP + propionyl-CoA(4-) ⇌ CoA + propanoyl-AMP(1-)  (intracellular)
   Genes: SCAT_2873 or SCAT_4769

17. ATP:propanoate adenylyltransferase (MNXR5887_i), EC 2.8.3.1, 6.2.1.1, 6.2.1.17
   H(+) + ATP + propionate ⇌ diphosphate(3-) + propanoyl-AMP(1-)  (intracellular)
   Genes: SCAT_2873 or SCAT_4769

18. 3-Hydroxypropionyl-CoA hydro-lyase (MNXR4458_i), EC 4.2.1.116, 4.2.1.17
   H2O + acryloyl-CoA(4-) ⇌ 3-hydroxypropanoyl-CoA(4-)  (intracellular)
   Genes: SCAT_0754 or SCAT_4918 or SCAT_5103 or SCAT_5450 or SCAT_5619 or SCAT_5626 or SCAT_p0756

19. R03158 (MNXR160_i), EC 3.1.2.4
   H(+) + CoA + 3-hydroxypropanoate ⇌ 3-hydroxypropanoyl-CoA(4-) + H2O  (intracellular)
   Genes: MetaCyc_GJCM_5130_MONOMER

20. ATP:propanoate phosphotransferase (MNXR4375_i), EC 2.7.2.1, 2.7.2.15
   ATP + propionate ⇌ propanoyl phosphate + ADP  (intracellular)
   Genes: SCAT_4245

21. 1-aminocyclopropane-1-carboxylate aminohydrolase (isomerizing) (MNXR8529_i), EC 3.5.99.7
   NH4(+) + 2-oxobutanoate ⇌ 1-aminocyclopropanecarboxylic acid zwitterion + H2O  (intracellular)
   Genes: MetaCyc_GJCM_4141_MONOMER

22. Succinate:CoA ligase (ADP-forming) (MNXR4958_i), EC 6.2.1.4, 6.2.1.5
   ADP + phosphate + succinyl-CoA(5-) ⇌ CoA + succinate(2-) + ATP  (intracellular)
   Genes: SCAT_3702 or SCAT_3703

23. Succinate:CoA ligase (GDP-forming) (MNXR55927_i), EC 6.2.1.4
   H(+) + CoA + succinate(2-) + GTP ⇌ GDP(2-) + phosphate + succinyl-CoA(5-)  (intracellular)
   Genes: SCAT_3702 or SCAT_3703

24. (R)-Methylmalonyl-CoA CoA-carbonylmutase (MNXR3604_i), EC 5.4.99.2
   succinyl-CoA(5-) ⇌ (R)-methylmalonyl-CoA(5-)  (intracellular)
   Genes: SCAT_3693 or SCAT_3766 or SCAT_4229

25. Methylmalonyl-CoA epimerase (MNXR3601_i), EC 5.1.99.1
   (R)-methylmalonyl-CoA(5-) ⇌ (S)-methylmalonyl-CoA(5-)  (intracellular)
   Genes: SCAT_4216